253239.0 (lanl/friendlyNets): genome-scale metabolic model of Ethanoligenens harbinense
File 253239.0.xml in the GitHub repository lanl/friendlyNets.

The model has 919 reactions, 894 metabolites and 644 genes. Metabolites by compartment: cytosol 824, extracellular space 70.
The model file names no subsystems; reactions are grouped by the subsystem or pathway that their identifiers have in BiGG, VMH, KEGG or MetaCyc, so a group may be only a fragment of its pathway.

Subsystems (reactions, genes):
- Reactions with no subsystem: 182, 186
- Transport: 79, 91
- Exchange and demand reactions: 73, 0
- Purine metabolism: 61, 42
- Pyrimidine metabolism: 53, 32
- Fatty acid biosynthesis: 27, 10
- Cysteine and methionine metabolism: 20, 20
- Arginine and proline metabolism: 20, 29
- Phenylalanine, tyrosine and tryptophan biosynthesis: 18, 18
- Glycine, serine and threonine metabolism: 17, 20
- Glycolysis / Gluconeogenesis: 17, 24
- Porphyrin and chlorophyll metabolism: 17, 4
- Nicotinate and nicotinamide metabolism: 15, 13
- Alanine, aspartate and glutamate metabolism: 14, 25
- Lysine biosynthesis: 14, 11
- Pantothenate and CoA biosynthesis: 13, 10
- Terpenoid backbone biosynthesis: 13, 6
- Valine, leucine and isoleucine biosynthesis: 12, 11
- Galactose metabolism: 12, 13
- Folate biosynthesis: 11, 8
- Histidine metabolism: 11, 15
- Amino sugar and nucleotide sugar metabolism: 10, 7
- Ubiquinone and other terpenoid-quinone biosynthesis: 10, 6
- biotin biosynthesis I: 10, 4
- One carbon pool by folate: 9, 7
- Fatty Acid Degradation: 9, 2
- Starch and sucrose metabolism: 8, 9
- Peptidoglycan biosynthesis: 7, 8
- Fructose and mannose metabolism: 7, 8
- Thiamine metabolism: 7, 5
- Citrate cycle (TCA cycle): 7, 9
- Riboflavin metabolism: 7, 4
- Pentose phosphate pathway: 7, 12
- Biotin metabolism: 6, 2
- Vitamin B6 metabolism: 6, 5
- Streptomycin biosynthesis: 5, 5
- Nitrogen metabolism: 5, 11
- Glycerophospholipid metabolism: 5, 3
- Propanoate metabolism: 5, 6
- molybdenum cofactor biosynthesis: 5, 5
- Methane metabolism: 4, 4
- Valine, leucine and isoleucine degradation: 4, 2
- Pyruvate metabolism: 4, 4
- Lysine degradation: 3, 2
- Glycerolipid metabolism: 3, 6
- Phenylalanine metabolism: 3, 9
- Carbon fixation in photosynthetic organisms: 3, 4
- superpathway of chorismate metabolism: 3, 1
- D-Glutamine and D-glutamate metabolism: 3, 3
- Sulfur metabolism: 3, 3
- ubiquinol-8 biosynthesis (eukaryotic): 3, 0
- superpathway of branched chain amino acid biosynthesis: 3, 0
- Pentose and glucuronate interconversions: 2, 2
- Taurine and hypotaurine metabolism: 2, 2
- Glyoxylate and dicarboxylate metabolism: 2, 5
- Glutathione metabolism: 2, 3
- Tyrosine metabolism: 2, 1
- D-Alanine metabolism: 2, 3
- enterobacterial common antigen biosynthesis: 2, 2
- beta-Alanine metabolism: 2, 3
- thiazole biosynthesis II (aerobic bacteria): 2, 2
- L-methionine biosynthesis I: 2, 0
- Biosynthesis of siderophore group nonribosomal peptides: 1, 1
- S-adenosyl-L-methionine cycle I: 1, 1
- (aminomethyl)phosphonate degradation: 1, 1
- poly(ribitol phosphate) wall teichoic acid biosynthesis I (B. subtilis): 1, 1
- ketogluconate metabolism: 1, 1
- L-lysine biosynthesis I: 1, 1
- superoxide radicals degradation: 1, 1
- rubber biosynthesis: 1, 1
- glycerol degradation V: 1, 4
- aerobic respiration I (cytochrome c): 1, 1
- Fatty acid elongation: 1, 1
- Benzoate degradation: 1, 1
- Lipopolysaccharide biosynthesis: 1, 2
- 9-decynoate biosynthesis: 1, 2
- sedoheptulose bisphosphate bypass: 1, 1
- thiamine diphosphate biosynthesis I (E. coli): 1, 1
- thiazole biosynthesis I (facultative anaerobic bacteria): 1, 2
- pyruvate fermentation to acetate and lactate I: 1, 1
- methylerythritol phosphate pathway I: 1, 1
- glycogen degradation I: 1, 2
- Tryptophan metabolism: 1, 0
- L-lysine degradation VII: 1, 0
- pyridoxal 5'-phosphate biosynthesis II: 1, 0
- mixed acid fermentation: 1, 0
- L-cysteine degradation II: 1, 0
- ATP biosynthesis: 1, 0

Biomass reaction biomass: 0.00719528 Siroheme + 0.0251172 Phosphatidylglycerol dioctadecanoyl + 0.00719528 Sulfate + 0.00309563 Stearoyllipoteichoic acid (n=24), linked, glucose substituted + 0.0251172 phosphatidylethanolamine dioctadecanoyl + 0.00719528 Heme + 0.0251172 Stearoylcardiolipin (B. subtilis) + 0.00309563 tcam + 0.00719528 Ca2+ + 0.00309563 Stearoyllipoteichoic acid (n=24), linked, D-alanine substituted + 0.00719528 Cl- + 0.00719528 Co2+ + 0.0116907 dGTP + 0.00719528 S-Adenosyl-L-methionine + 0.409331 Glycine + 0.176189 L-Phenylalanine + RNA transcription + Protein biosynthesis + 0.161028 L-Proline + 0.00719528 Calomide + 0.00719528 Mn2+ + 0.00719528 Tetrahydrofolate + 0.00719528 FAD + 0.0544956 L-Tryptophan + 0.0151845 TTP + 0.0424026 GTP + 0.00309563 glycerol teichoic acid (n=45), linked, unsubstituted + 0.11104 L-Tyrosine + 0.186842 L-Threonine + 0.00309563 Stearoyllipoteichoic acid (n=24), linked, unsubstituted + 0.267561 L-Alanine + 0.0261242 CTP + 0.261005 L-Glutamine + 41.2914 ATP + 0.00719528 NADP + 0.056954 L-Cysteine + 0.00719528 Fe2+ + 0.00719528 BIOT + 0.193398 L-Arginine + 0.00719528 Putrescine + 0.34746 L-Leucine + 0.00719528 UDP-N-acetylglucosamine + 0.00719528 CoA + 0.00719528 ACP + 0.00719528 Spermidine + 0.00309563 Stearoyllipoteichoic acid (n=24), linked, N-acetyl-D-glucosamine + 0.148326 L-Aspartate + 0.00719528 TPP + 0.00309563 glycerol teichoic acid (n=45), linked, D-ala substituted + 0.00719528 Mg + 0.00309563 Bactoprenyl diphosphate + 0.00719528 NAD + DNA replication + 0.261005 L-Glutamate + 0.00309563 Peptidoglycan polymer (n subunits) + 0.0151845 dATP + 0.00719528 FMN + 0.00719528 K+ + 0.216753 L-Serine + 0.00719528 GSH + 0.00719528 Zn2+ + 0.00719528 Menaquinone 8 + 0.307716 L-Valine + 0.148326 L-Asparagine + 41.257 H+ + 0.0819482 L-Histidine + 0.113498 L-Methionine + 0.0116907 dCTP + 0.00719528 Riboflavin + 0.270429 L-Isoleucine + 0.0282247 UTP + 0.00719528 5-Methyltetrahydrofolate + 0.00719528 fe3 + 0.323695 L-Lysine + 0.00719528 10-Formyltetrahydrofolate + 0.00309563 glycerol teichoic acid (n=45), linked, glucose substituted + 0.00719528 Ubiquinone-8 + 0.00719528 Cu2+ + 0.00719528 Pyridoxal phosphate + 0.00719528 2-Demethylmenaquinone 8 => 0.00719528 Dimethylbenzimidazole + Biomass + 0.00719528 Cobinamide + 41.2498 Phosphate + 0.00719528 apo-ACP + 41.257 ADP + 0.0123825 Peptidoglycan polymer (n-1 subunits) + 45.354 H2O + 0.184897 PPi